A KEGG organism pathway
Organism: Dietzia sp. oral taxon 368 (Prokaryotes > Bacteria > Actinomycetota > Dietzia)
Projected from a reference pathway through KEGG orthologs, so not all of it need apply to this organism.

[Reactions]
- 3-Oxoacyl-CoA <=> (3S)-3-Hydroxyacyl-CoA. (3S)-3-Hydroxyacyl-CoA + NAD+ <=> 3-Oxoacyl-CoA + NADH + H+ (R01778, EC 1.1.1.35). Catalysed by 3-hydroxyacyl-CoA dehydrogenase: C3V38_08225.
- 3-Oxohexanoyl-CoA <=> (S)-Hydroxyhexanoyl-CoA. (S)-Hydroxyhexanoyl-CoA + NAD+ <=> 3-Oxohexanoyl-CoA + NADH + H+ (R04748, EC 1.1.1.35). Catalysed by 3-hydroxyacyl-CoA dehydrogenase: C3V38_08225.
- 3-Oxooctanoyl-CoA <=> (S)-3-Hydroxyoctanoyl-CoA. (S)-3-Hydroxyoctanoyl-CoA + NAD+ <=> 3-Oxooctanoyl-CoA + NADH + H+ (R04745, EC 1.1.1.35). Catalysed by 3-hydroxyacyl-CoA dehydrogenase: C3V38_08225.
- 3-Oxodecanoyl-CoA <=> (S)-Hydroxydecanoyl-CoA. (S)-Hydroxydecanoyl-CoA + NAD+ <=> 3-Oxodecanoyl-CoA + NADH + H+ (R04743, EC 1.1.1.35). Catalysed by 3-hydroxyacyl-CoA dehydrogenase: C3V38_08225.
- 3-Oxododecanoyl-CoA <=> (S)-3-Hydroxydodecanoyl-CoA. (S)-3-Hydroxydodecanoyl-CoA + NAD+ <=> 3-Oxododecanoyl-CoA + NADH + H+ (R04741, EC 1.1.1.35). Catalysed by 3-hydroxyacyl-CoA dehydrogenase: C3V38_08225.
- 3-Oxotetradecanoyl-CoA <=> (S)-3-Hydroxytetradecanoyl-CoA. (S)-3-Hydroxytetradecanoyl-CoA + NAD+ <=> 3-Oxotetradecanoyl-CoA + NADH (R04739, EC 1.1.1.35). Catalysed by 3-hydroxyacyl-CoA dehydrogenase: C3V38_08225.
- 3-Oxopalmitoyl-CoA <=> (S)-3-Hydroxyhexadecanoyl-CoA. (S)-3-Hydroxyhexadecanoyl-CoA + NAD+ <=> 3-Oxopalmitoyl-CoA + NADH + H+ (R04737, EC 1.1.1.35). Catalysed by 3-hydroxyacyl-CoA dehydrogenase: C3V38_08225.

The pathway described above: Fatty acid elongation - Dietzia sp. oral taxon 368
KEGG pathway dit00062
Class: Metabolism > Lipid metabolism
